Cysteine and methionine metabolism - Xanthomonas citri pv. citri MN12
KEGG pathway xcm00270
Organism: Xanthomonas citri pv. citri MN12 (Prokaryotes > Bacteria > other Gammaproteobacteria > Xanthomonas)
Derived from the reference map by orthology, which does not show that the pathway is active here.
Class: Metabolism > Amino acid metabolism

Cysteine and methionine are sulfur-containing amino acids. Cysteine is synthesized from serine through different pathways in different organism groups. In bacteria and plants, cysteine is converted from serine (via acetylserine) by transfer of hydrogen sulfide. In animals, methionine-derived homocysteine is used as sulfur source and its condensation product with serine (cystathionine) is converted to cysteine. Cysteine is metabolized to pyruvate in multiple routes. Methionine is an essential amino acid, which animals cannot synthesize. In bacteria and plants, methionine is synthesized from aspartate. S-Adenosylmethionine (SAM), synthesized from methionine and ATP, is a methyl group donor in many important transfer reactions including DNA methylation for regulation of gene expression. SAM may also be used to regenerate methionine in the methionine salvage pathway.

## Methionine salvage pathway (module M00034, complete in this genome)
Step 1: L-Methionine => S-Adenosyl-L-methionine. Orthophosphate + Diphosphate + S-Adenosyl-L-methionine <=> ATP + L-Methionine + H2O (R00177, EC 2.5.1.6). Catalysed by S-adenosylmethionine synthetase: J164_00935.
Step 2: S-Adenosyl-L-methionine => S-Adenosylmethioninamine. S-Adenosyl-L-methionine + H+ <=> S-Adenosylmethioninamine + CO2 (R00178, EC 4.1.1.50). Catalysed by S-adenosylmethionine decarboxylase: J164_00603.
Step 3: S-Adenosylmethioninamine => 5'-Methylthioadenosine. S-Adenosylmethioninamine + Putrescine <=> 5'-Methylthioadenosine + Spermidine (R01920, EC 2.5.1.16). Catalysed by spermidine synthase: J164_04076.
Step 4: 5'-Methylthioadenosine => 5-Methylthio-D-ribose. Reaction R01401. No gene is listed for this step.
Step 5: 5-Methylthio-D-ribose => S-Methyl-5-thio-D-ribose 1-phosphate. Reaction R04143. No gene is listed for this step.
Alternative to steps 4-5: 5'-Methylthioadenosine => S-Methyl-5-thio-D-ribose 1-phosphate. 5'-Methylthioadenosine + Orthophosphate <=> Adenine + S-Methyl-5-thio-D-ribose 1-phosphate (R01402, EC 2.4.2.28). Catalysed by purine-nucleoside/S-methyl-5'-thioadenosine phosphorylase / adenosine deaminase: J164_03375.
Step 6: S-Methyl-5-thio-D-ribose 1-phosphate <=> S-Methyl-5-thio-D-ribulose 1-phosphate (R04420, EC 5.3.1.23). Catalysed by methylthioribose-1-phosphate isomerase: J164_01780.
Step 7: S-Methyl-5-thio-D-ribulose 1-phosphate => 2,3-Diketo-5-methylthiopentyl-1-phosphate. S-Methyl-5-thio-D-ribulose 1-phosphate <=> 2,3-Diketo-5-methylthiopentyl-1-phosphate + H2O (R07392, EC 4.2.1.109). Catalysed by methylthioribulose-1-phosphate dehydratase: J164_01984.
Step 8: 2,3-Diketo-5-methylthiopentyl-1-phosphate => 2-Hydroxy-3-keto-5-methylthiopentenyl-1-phosphate. Reaction R07393. No gene is listed for this step.
Step 9: 2-Hydroxy-3-keto-5-methylthiopentenyl-1-phosphate => 1,2-Dihydroxy-5-(methylthio)pent-1-en-3-one. Reaction R07394. No gene is listed for this step.
Alternative to steps 8-9: 2,3-Diketo-5-methylthiopentyl-1-phosphate => 1,2-Dihydroxy-5-(methylthio)pent-1-en-3-one. 2,3-Diketo-5-methylthiopentyl-1-phosphate + H2O <=> 1,2-Dihydroxy-5-(methylthio)pent-1-en-3-one + Orthophosphate (R07395, EC 3.1.3.77). Catalysed by enolase-phosphatase E1: J164_01982.
Step 10: 1,2-Dihydroxy-5-(methylthio)pent-1-en-3-one => 4-Methylthio-2-oxobutanoic acid. 1,2-Dihydroxy-5-(methylthio)pent-1-en-3-one + Oxygen <=> 4-Methylthio-2-oxobutanoic acid + Formate (R07364, EC 1.13.11.54). Catalysed by 1,2-dihydroxy-3-keto-5-methylthiopentene dioxygenase: J164_01983.
Step 11: 4-Methylthio-2-oxobutanoic acid => L-Methionine. 4-Methylthio-2-oxobutanoic acid + L-Glutamate <=> L-Methionine + 2-Oxoglutarate (R07396, EC 2.6.1.57). Catalysed by aromatic-amino-acid transaminase: J164_00236.

## Methionine degradation (module M00035, complete in this genome)
Step 1: L-Methionine => S-Adenosyl-L-methionine. Reaction R00177 (J164_00935), as in step 1 of module M00034.
Step 2: S-Adenosyl-L-methionine => S-Adenosyl-L-homocysteine. S-Adenosyl-L-methionine + DNA cytosine <=> S-Adenosyl-L-homocysteine + 5-Methylcytosine in DNA (R04858, EC 2.1.1.37). Catalysed by DNA (cytosine-5)-methyltransferase 1: J164_02362.
Step 3: S-Adenosyl-L-homocysteine => L-Homocysteine. S-Adenosyl-L-homocysteine + H2O <=> Adenosine + L-Homocysteine (R00192, EC 3.13.2.1). Catalysed by adenosylhomocysteinase: J164_00926.
Step 4: L-Serine + L-Homocysteine => L-Cystathionine. L-Serine + L-Homocysteine <=> L-Cystathionine + H2O (R01290, EC 4.2.1.22). Catalysed by cystathionine beta-synthase: J164_03762.

## Methionine biosynthesis, aspartate => homoserine => methionine (module M00017, partly present)
Step 1: L-Aspartate => 4-Phospho-L-aspartate. ATP + L-Aspartate <=> ADP + 4-Phospho-L-aspartate (R00480, EC 2.7.2.4). Catalysed by bifunctional aspartokinase / homoserine dehydrogenase 1: J164_01964; bifunctional diaminopimelate decarboxylase / aspartate kinase: J164_03071.
Step 2: 4-Phospho-L-aspartate => L-Aspartate 4-semialdehyde. L-Aspartate 4-semialdehyde + Orthophosphate + NADP+ <=> 4-Phospho-L-aspartate + NADPH + H+ (R02291, EC 1.2.1.11). Catalysed by aspartate-semialdehyde dehydrogenase: J164_02888.
Step 3: L-Aspartate 4-semialdehyde <=> L-Homoserine. L-Homoserine + NAD+ <=> L-Aspartate 4-semialdehyde + NADH + H+ (R01773, EC 1.1.1.3). Catalysed by homoserine dehydrogenase: J164_03199; bifunctional aspartokinase / homoserine dehydrogenase 1: J164_01964. Alternatively: L-Homoserine + NADP+ <=> L-Aspartate 4-semialdehyde + NADPH + H+ (R01775, EC 1.1.1.3). Catalysed by homoserine dehydrogenase: J164_03199; bifunctional aspartokinase / homoserine dehydrogenase 1: J164_01964.
Step 4: L-Homoserine <=> O-Succinyl-L-homoserine. Succinyl-CoA + L-Homoserine <=> CoA + O-Succinyl-L-homoserine (R01777, EC 2.3.1.46). Catalysed by homoserine O-acetyltransferase/O-succinyltransferase: J164_02491, J164_03201.
Step 5: O-Succinyl-L-homoserine => L-Cystathionine. O-Succinyl-L-homoserine + L-Cysteine <=> L-Cystathionine + Succinate (R03260, EC 2.5.1.48). Catalysed by cystathionine gamma-synthase: J164_03200.
Step 6: From the product of step 3: L-Homoserine => O-Phospho-L-homoserine. ATP + L-Homoserine <=> ADP + O-Phospho-L-homoserine (R01771, EC 2.7.1.39). Catalysed by homoserine kinase: J164_01965.
Step 7: O-Phospho-L-homoserine => L-Cystathionine. Reaction R13363. No gene is listed for this step.
Step 8: L-Cystathionine => L-Homocysteine. Reaction R01286. No gene is listed for this step.
Step 9: L-Homocysteine => L-Methionine. 5-Methyltetrahydrofolate + L-Homocysteine <=> Tetrahydrofolate + L-Methionine (R00946, EC 2.1.1.13). Catalysed by 5-methyltetrahydrofolate--homocysteine methyltransferase: J164_01708, J164_01709. Alternatively: 5-Methyltetrahydropteroyltri-L-glutamate + L-Homocysteine <=> Tetrahydropteroyltri-L-glutamate + L-Methionine (R04405, EC 2.1.1.14). Catalysed by 5-methyltetrahydropteroyltriglutamate--homocysteine methyltransferase: J164_00451.

## Further reactions
L-Cystathionine <=> L-Cysteine. L-Cystathionine + H2O <=> L-Cysteine + Ammonia + 2-Oxobutanoate (R01001, EC 4.4.1.1). Catalysed by cystathionine gamma-lyase: J164_03761.
O-Acetyl-L-serine + Hydrogen sulfide => L-Cysteine. O-Acetyl-L-serine + Hydrogen sulfide <=> L-Cysteine + Acetate (R00897, EC 2.5.1.47). Catalysed by cysteine synthase: J164_03500.
5'-Methylthioadenosine => 5'-S-Methyl-5'-thioinosine. 5'-Methylthioadenosine + H2O <=> 5'-S-Methyl-5'-thioinosine + Ammonia (R09660, EC 3.5.4.31). Catalysed by 5-methylthioadenosine/S-adenosylhomocysteine deaminase: J164_02536.
5'-S-Methyl-5'-thioinosine => S-Methyl-5-thio-D-ribose 1-phosphate. 5'-S-Methyl-5'-thioinosine + Orthophosphate <=> Hypoxanthine + S-Methyl-5-thio-D-ribose 1-phosphate (R09668, EC 2.4.2.44). Catalysed by 5'-methylthioinosine phosphorylase: J164_01476.
1,2-Dihydroxy-5-(methylthio)pent-1-en-3-one => 3-(Methylthio)propanoate. 1,2-Dihydroxy-5-(methylthio)pent-1-en-3-one + Oxygen <=> 3-(Methylthio)propanoate + Formate + CO (R07363, EC 1.13.11.53). Catalysed by 1,2-dihydroxy-3-keto-5-methylthiopentene dioxygenase: J164_01983.
L-Homocysteine => L-Methionine. S-Methyl-L-methionine + L-Homocysteine <=> 2 L-Methionine (R11063, EC 2.1.1.10). Catalysed by homocysteine S-methyltransferase: J164_01534.
S-Inosyl-L-homocysteine => S-Adenosyl-L-homocysteine. S-Adenosyl-L-homocysteine + H2O <=> S-Inosyl-L-homocysteine + Ammonia (R00193, EC 3.5.4.28). Catalysed by 5-methylthioadenosine/S-adenosylhomocysteine deaminase: J164_02536.
L-Homoserine => O-Acetyl-L-homoserine. Acetyl-CoA + L-Homoserine <=> CoA + O-Acetyl-L-homoserine (R01776, EC 2.3.1.31). Catalysed by homoserine O-acetyltransferase/O-succinyltransferase: J164_02491, J164_03201.
O-Acetyl-L-homoserine => L-Homocysteine. O-Acetyl-L-homoserine + Thiosulfate + Thioredoxin + H+ <=> L-Homocysteine + Sulfite + Thioredoxin disulfide + Acetate (R02026). Catalysed by cystathionine gamma-synthase: J164_03200.
O-Acetyl-L-homoserine => L-Cystathionine. O-Acetyl-L-homoserine + L-Cysteine <=> L-Cystathionine + Acetate (R03217, EC 2.5.1.48). Catalysed by cystathionine gamma-synthase: J164_03200.
O-Succinyl-L-homoserine => 2-Oxobutanoate. O-Succinyl-L-homoserine + H2O <=> 2-Oxobutanoate + Succinate + Ammonia (R00999, EC 2.5.1.48). Catalysed by cystathionine gamma-synthase: J164_03200.
2-Oxobutanoate <=> (S)-2-Aminobutanoate. (S)-2-Aminobutanoate + 2-Oxoglutarate <=> 2-Oxobutanoate + L-Glutamate (R10991, EC 2.6.1.42). Catalysed by branched-chain amino acid aminotransferase: J164_01049.
(S)-2-Aminobutanoate => gamma-L-Glutamyl-L-2-aminobutyrate. ATP + L-Glutamate + (S)-2-Aminobutanoate <=> ADP + Orthophosphate + gamma-L-Glutamyl-L-2-aminobutyrate (R10993, EC 6.3.2.2). Catalysed by glutamate---cysteine ligase: J164_00847.
O-Succinyl-L-homoserine => L-Homocysteine. O-Succinyl-L-homoserine + Hydrogen sulfide <=> L-Homocysteine + Succinate (R01288, EC 2.5.1.48). Catalysed by cystathionine gamma-synthase: J164_03200.
L-Cysteine <=> Pyruvate. L-Cysteine + H2O <=> Hydrogen sulfide + Pyruvate + Ammonia (R00782, EC 4.4.1.1, 4.4.1.28). Catalysed by cystathionine gamma-lyase: J164_03761; L-cysteine desulfidase: J164_03786.
Mercaptopyruvate => Pyruvate. Mercaptopyruvate + Thioredoxin <=> Hydrogen sulfide + Pyruvate + Thioredoxin disulfide (R03105, EC 2.8.1.2). Catalysed by thiosulfate/3-mercaptopyruvate sulfurtransferase: J164_01735.
L-Cysteine <=> D-Cysteine (R00903, EC 5.1.1.10). Catalysed by amino-acid racemase: J164_01946.
L-Cystine => Thiocysteine. L-Cystine + H2O <=> Pyruvate + Ammonia + Thiocysteine (R02408, EC 4.4.1.1). Catalysed by cystathionine gamma-lyase: J164_03761.
L-Serine => Dehydroalanine. L-Serine <=> Dehydroalanine + H2O (R00590, EC 4.3.1.17). Catalysed by L-serine dehydratase: J164_03197.
O-Phospho-L-serine <=> 3-Phosphonooxypyruvate. O-Phospho-L-serine + 2-Oxoglutarate <=> 3-Phosphonooxypyruvate + L-Glutamate (R04173, EC 2.6.1.52). Catalysed by phosphoserine aminotransferase: J164_01797.
3-Phosphonooxypyruvate <=> 3-Phospho-D-glycerate. 3-Phospho-D-glycerate + NAD+ <=> 3-Phosphonooxypyruvate + NADH + H+ (R01513, EC 1.1.1.95). Catalysed by D-3-phosphoglycerate dehydrogenase / 2-oxoglutarate reductase: J164_00132, J164_01988.
O-Phospho-L-serine => L-Cysteine. O-Phospho-L-serine + Hydrogen sulfide <=> L-Cysteine + Orthophosphate (R07274, EC 2.5.1.47). Catalysed by cysteine synthase: J164_03500.
L-Methionine S-oxide => L-Methionine. L-Methionine + Thioredoxin disulfide + H2O <=> L-Methionine S-oxide + Thioredoxin (R02025, EC 1.8.4.14). Catalysed by L-methionine (R)-S-oxide reductase: J164_03776.
(2R)-3-Sulfolactate <=> 3-Sulfopyruvate. (2R)-3-Sulfolactate + NAD+ <=> 3-Sulfopyruvate + NADH + H+ (R07136, EC 1.1.1.37). Catalysed by malate dehydrogenase: J164_01129.

## Modules complete in this genome
Methionine degradation (M00035)
Methionine salvage pathway (M00034)
Cysteine biosynthesis, homocysteine + serine => cysteine (M00338)
